Arginine and proline metabolism in Homo sapiens
Subsystem of HOP_62_Zielinski_2017_core (PhysiCelldFBA/dfba_sbml_models), a genome-scale metabolic model of Homo sapiens. It holds 4 reactions and 4 genes.
The model file names no subsystems; reactions are grouped by the subsystem or pathway that their identifiers have in BiGG, VMH, KEGG or MetaCyc, so a group may be only a fragment of its pathway.

1. argininosuccinate synthase, EC 6.3.4.5
   L-Aspartate + ATP + L-Citrulline => AMP + N(omega)-(L-Arginino)succinate + H+ + Diphosphate  (cytosol)
   Genes: ASS1 or ASS1

2. argininosuccinate lyase, EC 4.3.2.1
   N(omega)-(L-Arginino)succinate <=> L-Arginine + Fumarate  (cytosol)
   Genes: ASL

3. carbamoyl-phosphate synthase (glutamine-hydrolysing), EC 6.3.5.5
   2 ATP + L-Glutamine + H2O + Bicarbonate => 2 ADP + Carbamoyl phosphate + L-Glutamate + 2 H+ + Phosphate  (cytosol)
   Genes: CAD

4. pyrroline-5-carboxylate reductase (m), EC 1.5.1.2
   1-Pyrroline-5-carboxylate + 2 H+ + Nicotinamide adenine dinucleotide phosphate - reduced <=> Nicotinamide adenine dinucleotide phosphate + L-Proline  (mitochondrion)
   Genes: PYCR1 or PYCR1

Genes: ASL, ASS1, CAD, PYCR1